Zeatin biosynthesis in Cutibacterium acnes HL096PA3
Subsystem of AGORA2 Cutibacterium acnes HL096PA3, a genome-scale metabolic model of Cutibacterium acnes HL096PA3, version 2.01. It holds 3 reactions and 3 genes.

reaction | equation | compartment | EC | gene rule | PMID
2IPDPIPT: 2-Isopentenyl-diphosphate:ATP delta2-isopentenyltransferase | ATP + Dimethylallyl diphosphate + H+ ⇌ Isopentenyladenosine-5-triphosphate + Diphosphate | cytosol | - | HMPREF9337_RS02170 or WP_002517047.1 | -
ASAL: O-Acetyl-L-serine acetate-lyase (adding N6-substituted adenine) | O-Acetyl-L-serine + trans-Zeatin ⇌ Acetate + H+ + Lupinate | cytosol | - | WP_002515322.1 | -
IPDPIPT: 2-Isopentenyl-diphosphate:ADP delta2-isopentenyltransferase | ADP + Dimethylallyl diphosphate + H+ ⇌ Isopnetenyladenosine-5-diphosphate + Diphosphate | cytosol | - | WP_002517047.1 or HMPREF9337_RS02170 | -